One subsystem of KBase model GCF_000725405.1, a genome-scale metabolic model of Dermacoccus nishinomiyaensis: 19 reactions and 17 genes.
The model file names no subsystems; reactions are grouped by the subsystem or pathway that their identifiers have in BiGG, VMH, KEGG or MetaCyc, so a group may be only a fragment of its pathway.

1. L-arogenate:NADP+ oxidoreductase, EC 1.3.1.78, 1.3.1.79
   NADP + Pretyrosine → NADPH + CO2 + L-Tyrosine  (cytosol)
   Genes: HX89_RS06645
   KEGG R00733

2. ATP:shikimate 3-phosphotransferase, EC 2.7.1.71
   ATP + Shikimate ⇌ ADP + H+ + 3-phosphoshikimate  (cytosol)
   Genes: HX89_RS14535
   KEGG R02412

3. Phosphoenolpyruvate:3-phosphoshikimate 5-O-(1-carboxyvinyl)-transferase, EC 2.5.1.19
   Phosphoenolpyruvate + 3-phosphoshikimate ⇌ Phosphate + 5-O--1-Carboxyvinyl-3-phosphoshikimate  (cytosol)
   Genes: HX89_RS04420
   KEGG R03460

4. 5-O-(1-Carboxyvinyl)-3-phosphoshikimate phosphate-lyase (chorismate-forming), EC 4.2.3.5
   5-O--1-Carboxyvinyl-3-phosphoshikimate → Phosphate + Chorismate  (cytosol)
   Genes: HX89_RS08110
   KEGG R01714

5. Chorismate pyruvate-lyase (amino-accepting), EC 4.1.3.27
   L-Glutamine + Chorismate → Pyruvate + L-Glutamate + H+ + Anthranilate  (cytosol)
   Genes: HX89_RS00740 and HX89_RS07905
   KEGG R00986

6. N-(5-Phospho-D-ribosyl)anthranilate:pyrophosphate phosphoribosyl-transferase, EC 2.4.2.18
   Anthranilate + PRPP → PPi + H+ + N-5-phosphoribosyl-anthranilate  (cytosol)
   Genes: HX89_RS05885
   KEGG R01073

7. N-(5-Phospho-beta-D-ribosyl)anthranilate ketol-isomerase, EC 5.3.1.24
   N-5-phosphoribosyl-anthranilate → 1-(2-carboxyphenylamino)-1-deoxyribulose 5-phosphate  (cytosol)
   KEGG R03509

8. 1-(2-Carboxyphenylamino)-1-deoxy-D-ribulose-5-phosphate carboxy-lyase(cyclizing), EC 4.1.1.48
   H+ + 1-(2-carboxyphenylamino)-1-deoxyribulose 5-phosphate → H2O + CO2 + Indoleglycerol phosphate  (cytosol)
   Genes: HX89_RS07890
   KEGG R03508

9. (1S,2R)-1-C-(indol-3-yl)glycerol 3-phosphate D-glyceraldehyde-3-phosphate-lyase, EC 4.1.2.8, 4.2.1.20
   Indoleglycerol phosphate ⇌ Glyceraldehyde3-phosphate + indol  (cytosol)
   Genes: HX89_RS07880 and HX89_RS07885
   KEGG R02340

10. L-serine hydro-lyase (adding indole; L-tryptophan-forming), EC 4.2.1.122, 4.2.1.20
   L-Serine + indol → H2O + L-Tryptophan  (cytosol)
   Genes: HX89_RS07880 and HX89_RS07885
   KEGG R00674

11. chorismate pyruvate-lyase (amino-accepting; anthranilate-forming), EC 4.1.3.27
   NH3 + Chorismate → H2O + Pyruvate + H+ + Anthranilate  (cytosol)
   Genes: HX89_RS00740 and HX89_RS07905
   KEGG R00985

12. Chorismate pyruvatemutase, EC 5.4.99.5
   Chorismate → Prephenate  (cytosol)
   KEGG R01715

13. prephenate hydro-lyase (decarboxylating; phenylpyruvate-forming), EC 4.2.1.51, 4.2.1.91
   H+ + Prephenate → H2O + CO2 + Phenylpyruvate  (cytosol)
   Genes: HX89_RS01680
   KEGG R01373

14. L-arogenate:2-oxoglutarate aminotransferase, EC 2.6.1.57, 2.6.1.78
   Oxaloacetate + Pretyrosine ⇌ L-Aspartate + Prephenate  (cytosol)
   Genes: HX89_RS02020
   KEGG R01731

15. Shikimate:NADP+ 3-oxidoreductase, EC 1.1.1.25, 1.1.1.282
   NADP + Shikimate ⇌ NADPH + H+ + 3-Dehydroshikimate  (cytosol)
   Genes: HX89_RS08115 or HX89_RS07840
   KEGG R02413

16. Phosphoenolpyruvate:D-erythrose-4-phosphate C-(1-carboxyvinyl)transferase (phosphate hydrolysing, 2-carboxy-2-oxoethyl-forming), EC 2.5.1.54, 4.1.2.15
   H2O + Phosphoenolpyruvate + D-Erythrose4-phosphate → Phosphate + DAHP  (cytosol)
   Genes: HX89_RS05945
   KEGG R01826

17. 2-Dehydro-3-deoxy-D-arabino-heptonate 7-phosphate phosphate-lyase (cyclyzing), EC 4.2.3.4
   DAHP → Phosphate + 5-Dehydroquinate  (cytosol)
   Genes: HX89_RS08100
   KEGG R03083

18. 3-Dehydroquinate hydro-lyase, EC 4.2.1.10
   5-Dehydroquinate → H2O + 3-Dehydroshikimate  (cytosol)
   Genes: HX89_RS02080
   KEGG R03084

19. L-arogenate:NAD+ oxidoreductase, EC 1.3.1.43, 1.3.1.79
   NAD + Pretyrosine → NADH + CO2 + L-Tyrosine  (cytosol)
   Genes: HX89_RS06645
   KEGG R00732

Subsystem: Phenylalanine, tyrosine and tryptophan biosynthesis